Drug metabolism in Staphylococcus aureus M1109
Subsystem of AGORA2 Staphylococcus aureus M1109, a genome-scale metabolic model of Staphylococcus aureus M1109, version 2.01. It holds 7 reactions and 4 genes.

- 5-Aminosalicylic Acid (Mesalamine) [extracellular space] + Acetyl-CoA [cytosol] -> N-Acetyl-5-Aminosalicylic Acid [extracellular space] + CoA [cytosol]. 5-aminosalicylic acid acetylation, encoded by 1169265.3.631_49.peg.
- O2 [extracellular space] + R788 (Fostamatinib) [extracellular space] -> CO2 [extracellular space] + H+ [cytosol] + phosphate [cytosol] + R406 [extracellular space]. Glycerone Phosphate Phosphohydrolase (Fostamatinib), encoded by 1169265.3.560.peg.
- Chloramphenicol + H+ + NADPH <-> H2O + NADP+ + Nitrosochloramphenicol in the cytosol. Chloramphenicol Microbiota nitroreduction, encoded by 1169265.3.456.peg.
- Clonazepam + 3 H+ + 3 NADPH <-> 7-Aminoclonazepam + 2 H2O + 3 NADP+ in the cytosol. Clonazepam Microbiota nitroreduction, encoded by 1169265.3.456.peg.
- Gemcitabine + H2O + H+ -> 2,2-Difluorodeoxyuridine + Ammonium in the cytosol. Cytidine Deaminase (Gemcitabine), encoded by 1169265.3.2291.peg.
- Acetyl-CoA [cytosol] + Isoniazid [extracellular space] <-> N-Acetylisoniazid [extracellular space] + CoA [cytosol]. 5-aminosalicylic acid acetylation, encoded by 1169265.3.631_49.peg.
- 3 H+ + 3 NADPH + Nitrazepam, Benzalin, Neozepam <-> 7-Amino Nitrozepam + 2 H2O + 3 NADP+ in the cytosol. Nitrazepam Microbiota nitroreduction, encoded by 1169265.3.456.peg.